Ascorbate and aldarate metabolism in Homo sapiens
Subsystem of model_modified (SysBioChalmers/EnzymeConstrained_humanModels), a genome-scale metabolic model of Homo sapiens. It holds 4 reactions and 8 genes.

1. HMR_6396
   dehydroascorbic acid + NADPH → ascorbate + NADP+  (cytosol)
   Genes: GLRX2 or GLRX

2. HMR_8345
   D-glucurono-6,3-lactone + H2O ⇌ glucuronate + H+  (endoplasmic reticulum)

3. HMR_8346
   H2O + L-gulono-1,4-lactone ⇌ H+ + L-gulonate  (endoplasmic reticulum)
   Genes: RGN

4. HMR_8349, EC 1.2.1.3
   D-glucurono-6,3-lactone + 2 H2O + NAD+ → D-glucarate + 3 H+ + NADH  (cytosol)
   Genes: ALDH3A2 or ALDH2 or ALDH1B1 or ALDH9A1 or ALDH7A1

Genes: GLRX2, GLRX, RGN, ALDH3A2, ALDH2, ALDH1B1, ALDH9A1, ALDH7A1